One subsystem of acIB-AMD-6_SEED_model (joshamilton/Hamilton_acI_2017), a genome-scale metabolic model of an organism or community that the file does not name: 3 reactions and 2 genes.
The model file names no subsystems; reactions are grouped by the subsystem or pathway that their identifiers have in BiGG, VMH, KEGG or MetaCyc, so a group may be only a fragment of its pathway.

1. Geranylgeranyl-diphosphate:geranylgeranyl-diphosphate, EC 2.5.1.32
   2 Geranylgeranyl diphosphate -> PPi + Prephytoene diphosphate  (cytosol_0)
   Genes: acIB-AMD-6_CDS_634 or acIB-AMD-6_CDS_1001

2. prephytoene diphosphate:geranylgeranyl-diphosphate, EC 2.5.1.32
   Prephytoene diphosphate -> Phytoene + PPi  (cytosol_0)
   Genes: acIB-AMD-6_CDS_634 or acIB-AMD-6_CDS_1001

3. prephytoene diphosphate:geranylgeranyl-diphosphate, EC 2.5.1.32
   Prephytoene diphosphate -> 15-cis-Phytoene + PPi  (cytosol_0)
   Genes: acIB-AMD-6_CDS_634 or acIB-AMD-6_CDS_1001

Genes: acIB-AMD-6_CDS_634, acIB-AMD-6_CDS_1001

Subsystem: Carotenoid biosynthesis